Metabolic pathways - Microvirgula aerodenitrificans (part 4 of 7)
KEGG pathway maer01100
Organism: Microvirgula aerodenitrificans (Prokaryotes > Bacteria > Betaproteobacteria > Microvirgula)
The steps and any description are KEGG's general ones. This genome's genes are matched to them by orthology.

## Heme biosynthesis, plants and bacteria, glutamate => heme (module M00121, partly present)
1) L-Glutamate <=> L-Glutamyl-tRNA(Glu). tRNA(Glu) + L-Glutamate + ATP <=> L-Glutamyl-tRNA(Glu) + Diphosphate + AMP (R05578, EC 6.1.1.17). Catalysed by glutamyl-tRNA synthetase: DAI18_13920.
2) L-Glutamyl-tRNA(Glu) <=> (S)-4-Amino-5-oxopentanoate. Reaction R04109 (DAI18_05490), as in step 1 of module M00846.
3) (S)-4-Amino-5-oxopentanoate <=> 5-Aminolevulinate. Reaction R02272 (hemL), as in step 2 of module M00846.
4) 5-Aminolevulinate <=> Porphobilinogen. Reaction R00036 (DAI18_04615), as in step 3 of module M00846.
5) Porphobilinogen <=> Hydroxymethylbilane. Reaction R00084 (DAI18_05760), as in step 4 of module M00846.
6) Hydroxymethylbilane <=> Uroporphyrinogen III. Reaction R03165 (DAI18_05430), as in step 5 of module M00846.
7) Uroporphyrinogen III <=> Coproporphyrinogen III. Reaction R03197. No gene is listed for this step.
8) Coproporphyrinogen III <=> Protoporphyrinogen IX. Coproporphyrinogen III + 2 S-Adenosyl-L-methionine <=> Protoporphyrinogen IX + 2 CO2 + 2 L-Methionine + 2 5'-Deoxyadenosine (R06895, EC 1.3.98.3). Catalysed by oxygen-independent coproporphyrinogen III oxidase: hemN (DAI18_04450).
9) Protoporphyrinogen IX <=> Protoporphyrin. Protoporphyrinogen IX + 3 Oxygen <=> Protoporphyrin + 3 Hydrogen peroxide (R03222, EC 1.3.3.4). Catalysed by protoporphyrinogen/coproporphyrinogen III oxidase: hemG (DAI18_12295). Alternatively: Protoporphyrinogen IX + 3 Acceptor <=> Protoporphyrin + 3 Reduced acceptor (R12605, EC 1.3.99.-). Catalysed by protoporphyrinogen IX oxidase: DAI18_06485.
10) Protoporphyrin <=> Heme. Protoporphyrin + Fe2+ <=> Heme + 2 H+ (R00310, EC 4.98.1.1). Catalysed by protoporphyrin/coproporphyrin ferrochelatase: DAI18_00565.

## Methionine biosynthesis, aspartate => homoserine => methionine (module M00017, partly present)
1) L-Aspartate <=> 4-Phospho-L-aspartate. Reaction R00480 (DAI18_11920), as in step 1 of module M00016.
2) 4-Phospho-L-aspartate <=> L-Aspartate 4-semialdehyde. Reaction R02291 (asd), as in step 2 of module M00016.
3) L-Aspartate 4-semialdehyde <=> L-Homoserine. Reaction R01773 (DAI18_03780), as in step 3 of module M00018. Alternatively: Reaction R01775 (DAI18_03780), as in step 3 of module M00018.
4) L-Homoserine <=> O-Succinyl-L-homoserine. Succinyl-CoA + L-Homoserine <=> CoA + O-Succinyl-L-homoserine (R01777, EC 2.3.1.46). Catalysed by homoserine O-acetyltransferase/O-succinyltransferase: DAI18_08530.
5) O-Succinyl-L-homoserine <=> L-Cystathionine. Reaction R03260. No gene is listed for this step.
6) From the product of step 3: L-Homoserine <=> O-Phospho-L-homoserine. Reaction R01771 (DAI18_08455), as in step 4 of module M00018.
7) O-Phospho-L-homoserine <=> L-Cystathionine. Reaction R13363. No gene is listed for this step.
8) L-Cystathionine <=> L-Homocysteine. L-Cystathionine + H2O <=> L-Homocysteine + Ammonia + Pyruvate (R01286, EC 4.4.1.13). Catalysed by cysteine-S-conjugate beta-lyase: DAI18_10230.
9) L-Homocysteine <=> L-Methionine. 5-Methyltetrahydrofolate + L-Homocysteine <=> Tetrahydrofolate + L-Methionine (R00946, EC 2.1.1.13). Catalysed by 5-methyltetrahydrofolate--homocysteine methyltransferase: DAI18_06010. Alternatively: 5-Methyltetrahydropteroyltri-L-glutamate + L-Homocysteine <=> Tetrahydropteroyltri-L-glutamate + L-Methionine (R04405, EC 2.1.1.14). Catalysed by 5-methyltetrahydropteroyltriglutamate--homocysteine methyltransferase: DAI18_15895.

## Cobalamin biosynthesis, anaerobic, uroporphyrinogen III => sirohydrochlorin => cobyrinate a,c-diamide (module M00924, partly present)
1) Uroporphyrinogen III <=> Precorrin 2. Reaction R03194 (DAI18_08920, cobA, DAI18_05435), as in step 6 of module M00846.
2) Precorrin 2 <=> Sirohydrochlorin. Reaction R03947 (DAI18_08920), as in step 7 of module M00846.
3) Sirohydrochlorin <=> Cobalt-sirohydrochlorin. Reaction R05807. No gene is listed for this step.
4) Cobalt-sirohydrochlorin <=> Cobalt-factor III. Cobalt-sirohydrochlorin + S-Adenosyl-L-methionine <=> Cobalt-factor III + S-Adenosyl-L-homocysteine (R05808, EC 2.1.1.151). Catalysed by precorrin-2/cobalt-factor-2 C20-methyltransferase: cobI (DAI18_05845).
5) Cobalt-factor III <=> Cobalt-precorrin 4. Reaction R11580. No gene is listed for this step.
6) Cobalt-precorrin 4 <=> Cobalt-precorrin 5A. Cobalt-precorrin 4 + S-Adenosyl-L-methionine <=> Cobalt-precorrin 5A + S-Adenosyl-L-homocysteine (R05810, EC 2.1.1.271). Catalysed by precorrin-4/cobalt-precorrin-4 C11-methyltransferase: cobM (DAI18_05840).
7) Cobalt-precorrin 5A <=> Cobalt-precorrin 5B. Cobalt-precorrin 5A + H2O <=> Cobalt-precorrin 5B + Acetaldehyde (R07772, EC 3.7.1.12). Catalysed by cobalt-precorrin 5A hydrolase: DAI18_05835.
8) Cobalt-precorrin 5B <=> Cobalt-precorrin 6. Cobalt-precorrin 5B + S-Adenosyl-L-methionine <=> Cobalt-precorrin 6 + S-Adenosyl-L-homocysteine (R07773, EC 2.1.1.195). Catalysed by cobalt-precorrin-5B (C1)-methyltransferase: cbiD (DAI18_05850).
9) Cobalt-precorrin 6 <=> Cobalt-dihydro-precorrin 6. Reaction R05812. No gene is listed for this step.
10) Cobalt-dihydro-precorrin 6 <=> Cobalt-precorrin 7. Reaction R07774. No gene is listed for this step.
11) Cobalt-precorrin 7 <=> Cobalt-precorrin 8. Cobalt-precorrin 7 + S-Adenosyl-L-methionine <=> Cobalt-precorrin 8 + S-Adenosyl-L-homocysteine (R07775, EC 2.1.1.289). Catalysed by cobalt-precorrin-7 (C5)-methyltransferase: DAI18_05860.
12) Cobalt-precorrin 8 <=> Cobyrinate (R05814, EC 5.4.99.60). Catalysed by precorrin-8X/cobalt-precorrin-8 methylmutase: DAI18_05855.
13) Cobyrinate <=> Cob(II)yrinate a,c diamide. Cobyrinate + 2 L-Glutamine + 2 ATP + 2 H2O <=> Cob(II)yrinate a,c diamide + 2 L-Glutamate + 2 ADP + 2 Orthophosphate (R05815, EC 6.3.5.11). Catalysed by cobyrinic acid a,c-diamide synthase: DAI18_05815.

## Riboflavin biosynthesis, plants and bacteria, GTP => riboflavin/FMN/FAD (module M00125, partly present)
1) GTP <=> 2,5-Diamino-6-(5-phospho-D-ribosylamino)pyrimidin-4(3H)-one. GTP + 4 H2O <=> Formate + 2,5-Diamino-6-(5-phospho-D-ribosylamino)pyrimidin-4(3H)-one + 2 Orthophosphate (R00425, EC 3.5.4.25). Catalysed by GTP cyclohydrolase II: ribA (DAI18_02845); 3,4-dihydroxy 2-butanone 4-phosphate synthase / GTP cyclohydrolase II: ribB (DAI18_01050).
2) 2,5-Diamino-6-(5-phospho-D-ribosylamino)pyrimidin-4(3H)-one <=> 5-Amino-6-(5'-phosphoribosylamino)uracil. 2,5-Diamino-6-(5-phospho-D-ribosylamino)pyrimidin-4(3H)-one + H2O <=> 5-Amino-6-(5'-phosphoribosylamino)uracil + Ammonia (R03459, EC 3.5.4.26). Catalysed by diaminohydroxyphosphoribosylaminopyrimidine deaminase / 5-amino-6-(5-phosphoribosylamino)uracil reductase: ribD (DAI18_01970).
3) 5-Amino-6-(5'-phosphoribosylamino)uracil <=> 5-Amino-6-(5'-phospho-D-ribitylamino)uracil. 5-Amino-6-(5'-phospho-D-ribitylamino)uracil + NADP+ <=> 5-Amino-6-(5'-phosphoribosylamino)uracil + NADPH + H+ (R03458, EC 1.1.1.193). Catalysed by diaminohydroxyphosphoribosylaminopyrimidine deaminase / 5-amino-6-(5-phosphoribosylamino)uracil reductase: ribD.
4) 5-Amino-6-(5'-phospho-D-ribitylamino)uracil <=> 5-Amino-6-(1-D-ribitylamino)uracil. Reaction R07280. No gene is listed for this step.
5) New starting compound: D-Ribulose 5-phosphate <=> L-3,4-Dihydroxybutan-2-one 4-phosphate. D-Ribulose 5-phosphate <=> L-3,4-Dihydroxybutan-2-one 4-phosphate + Formate (R07281, EC 4.1.99.12). Catalysed by 3,4-dihydroxy 2-butanone 4-phosphate synthase: ribB (DAI18_06715); 3,4-dihydroxy 2-butanone 4-phosphate synthase / GTP cyclohydrolase II: ribB.
6) 5-Amino-6-(1-D-ribitylamino)uracil + L-3,4-Dihydroxybutan-2-one 4-phosphate <=> 6,7-Dimethyl-8-(D-ribityl)lumazine. 5-Amino-6-(1-D-ribitylamino)uracil + L-3,4-Dihydroxybutan-2-one 4-phosphate <=> 6,7-Dimethyl-8-(D-ribityl)lumazine + 2 H2O + Orthophosphate (R04457, EC 2.5.1.78). Catalysed by 6,7-dimethyl-8-ribityllumazine synthase: DAI18_01045.
7) 6,7-Dimethyl-8-(D-ribityl)lumazine <=> Riboflavin. 2 6,7-Dimethyl-8-(D-ribityl)lumazine <=> Riboflavin + 5-Amino-6-(1-D-ribitylamino)uracil (R00066, EC 2.5.1.9). Catalysed by riboflavin synthase: DAI18_01060.
8) Riboflavin <=> FMN. ATP + Riboflavin <=> ADP + FMN (R00549, EC 2.7.1.26). Catalysed by riboflavin kinase / FMN adenylyltransferase: DAI18_09955.
9) FMN <=> FAD. ATP + FMN <=> Diphosphate + FAD (R00161, EC 2.7.7.2). Catalysed by riboflavin kinase / FMN adenylyltransferase: DAI18_09955.

## C5 isoprenoid biosynthesis, non-mevalonate pathway (module M00096, partly present)
1) D-Glyceraldehyde 3-phosphate + Pyruvate <=> 1-Deoxy-D-xylulose 5-phosphate. Pyruvate + D-Glyceraldehyde 3-phosphate <=> 1-Deoxy-D-xylulose 5-phosphate + CO2 (R05636, EC 2.2.1.7). Catalysed by 1-deoxy-D-xylulose-5-phosphate synthase: DAI18_17050.
2) 1-Deoxy-D-xylulose 5-phosphate <=> 2-C-Methyl-D-erythritol 4-phosphate. 2-C-Methyl-D-erythritol 4-phosphate + NADP+ <=> 1-Deoxy-D-xylulose 5-phosphate + NADPH + H+ (R05688, EC 1.1.1.267). Catalysed by 1-deoxy-D-xylulose-5-phosphate reductoisomerase: DAI18_14165.
3) 2-C-Methyl-D-erythritol 4-phosphate <=> 4-(Cytidine 5'-diphospho)-2-C-methyl-D-erythritol. 2-C-Methyl-D-erythritol 4-phosphate + CTP <=> 4-(Cytidine 5'-diphospho)-2-C-methyl-D-erythritol + Diphosphate (R05633, EC 2.7.7.60). Catalysed by 2-C-methyl-D-erythritol 4-phosphate cytidylyltransferase: DAI18_10670.
4) 4-(Cytidine 5'-diphospho)-2-C-methyl-D-erythritol <=> 2-Phospho-4-(cytidine 5'-diphospho)-2-C-methyl-D-erythritol. 4-(Cytidine 5'-diphospho)-2-C-methyl-D-erythritol + ATP <=> 2-Phospho-4-(cytidine 5'-diphospho)-2-C-methyl-D-erythritol + ADP (R05634, EC 2.7.1.148). Catalysed by 4-diphosphocytidyl-2-C-methyl-D-erythritol kinase: DAI18_09090.
5) 2-Phospho-4-(cytidine 5'-diphospho)-2-C-methyl-D-erythritol <=> 2-C-Methyl-D-erythritol 2,4-cyclodiphosphate. 2-Phospho-4-(cytidine 5'-diphospho)-2-C-methyl-D-erythritol <=> 2-C-Methyl-D-erythritol 2,4-cyclodiphosphate + CMP (R05637, EC 4.6.1.12). Catalysed by 2-C-methyl-D-erythritol 2,4-cyclodiphosphate synthase: DAI18_10675.
6) 2-C-Methyl-D-erythritol 2,4-cyclodiphosphate <=> 1-Hydroxy-2-methyl-2-butenyl 4-diphosphate. 2-C-Methyl-D-erythritol 2,4-cyclodiphosphate + 2 Reduced ferredoxin <=> 1-Hydroxy-2-methyl-2-butenyl 4-diphosphate + H2O + 2 Oxidized ferredoxin (R08689, EC 1.17.7.1). Catalysed by (E)-4-hydroxy-3-methylbut-2-enyl-diphosphate synthase: ispG (DAI18_02355). Alternatively: 1-Hydroxy-2-methyl-2-butenyl 4-diphosphate + H2O + Oxidized flavodoxin <=> 2-C-Methyl-D-erythritol 2,4-cyclodiphosphate + Reduced flavodoxin (R10859, EC 1.17.7.3). Catalysed by (E)-4-hydroxy-3-methylbut-2-enyl-diphosphate synthase: ispG.
7) 1-Hydroxy-2-methyl-2-butenyl 4-diphosphate <=> Isopentenyl diphosphate. 1-Hydroxy-2-methyl-2-butenyl 4-diphosphate + 2 Reduced ferredoxin + 2 H+ <=> Isopentenyl diphosphate + 2 Oxidized ferredoxin + H2O (R05884, EC 1.17.7.4). Catalysed by 4-hydroxy-3-methylbut-2-en-1-yl diphosphate reductase: DAI18_09940.
8) Isopentenyl diphosphate <=> Dimethylallyl diphosphate. Reaction R01123. No gene is listed for this step.

## Methylcitrate cycle (module M00982, partly present)
1) Oxaloacetate + Propanoyl-CoA <=> 2-Methylcitrate. 2-Methylcitrate + CoA <=> Propanoyl-CoA + Oxaloacetate + H2O (R00931, EC 2.3.3.5). Catalysed by 2-methylcitrate synthase: DAI18_13785.
2) 2-Methylcitrate <=> 2-Methyl-trans-aconitate. Reaction R11263. No gene is listed for this step.
3) 2-Methyl-trans-aconitate <=> (Z)-But-2-ene-1,2,3-tricarboxylate (R11264, EC 5.3.3.-). Catalysed by 2-methylaconitate isomerase: DAI18_00415.
* Alternative to steps 2-3: 2-Methylcitrate <=> (Z)-But-2-ene-1,2,3-tricarboxylate. 2-Methylcitrate <=> (Z)-But-2-ene-1,2,3-tricarboxylate + H2O (R04424, EC 4.2.1.79). Catalysed by 2-methylcitrate dehydratase: prpD (DAI18_13780).
4) (Z)-But-2-ene-1,2,3-tricarboxylate <=> (2S,3R)-3-Hydroxybutane-1,2,3-tricarboxylate. (2S,3R)-3-Hydroxybutane-1,2,3-tricarboxylate <=> (Z)-But-2-ene-1,2,3-tricarboxylate + H2O (R04425, EC 4.2.1.99). Catalysed by aconitate hydratase 2 / 2-methylisocitrate dehydratase: acnB; aconitate hydratase A / 2-methylisocitrate dehydratase: acnA.
5) (2S,3R)-3-Hydroxybutane-1,2,3-tricarboxylate <=> Succinate. (2S,3R)-3-Hydroxybutane-1,2,3-tricarboxylate <=> Pyruvate + Succinate (R00409, EC 4.1.3.30). Catalysed by isocitrate/methylisocitrate lyase: DAI18_03390; methylisocitrate lyase: DAI18_13790.
6) Succinate <=> Fumarate. Reaction R02164 (DAI18_16030, DAI18_02710, sdhB, sdhD, DAI18_16035, DAI18_16025), as in step 8 of module M00009.
7) Fumarate <=> (S)-Malate. Reaction R01082 (fumC), as in step 9 of module M00009.
8) (S)-Malate <=> Oxaloacetate. Reaction R00342 (DAI18_02730), as in step 6 of module M00012.

## KDO2-lipid A biosynthesis, Raetz pathway, LpxL-LpxM type (module M00060, partly present)
1) UDP-N-acetyl-alpha-D-glucosamine <=> UDP-3-O-(3-hydroxytetradecanoyl)-N-acetylglucosamine. (3R)-3-Hydroxytetradecanoyl-[acyl-carrier protein] + UDP-N-acetyl-alpha-D-glucosamine <=> Acyl-carrier protein + UDP-3-O-(3-hydroxytetradecanoyl)-N-acetylglucosamine (R04567, EC 2.3.1.129). Catalysed by UDP-N-acetylglucosamine acyltransferase: DAI18_00340.
2) UDP-3-O-(3-hydroxytetradecanoyl)-N-acetylglucosamine <=> UDP-3-O-(3-hydroxytetradecanoyl)-D-glucosamine. UDP-3-O-(3-hydroxytetradecanoyl)-N-acetylglucosamine + H2O <=> UDP-3-O-(3-hydroxytetradecanoyl)-D-glucosamine + Acetate (R04587, EC 3.5.1.108). Catalysed by UDP-3-O-[3-hydroxymyristoyl] N-acetylglucosamine deacetylase: DAI18_05175.
3) UDP-3-O-(3-hydroxytetradecanoyl)-D-glucosamine <=> UDP-2,3-bis(3-hydroxytetradecanoyl)glucosamine. UDP-3-O-(3-hydroxytetradecanoyl)-D-glucosamine + (3R)-3-Hydroxytetradecanoyl-[acyl-carrier protein] <=> UDP-2,3-bis(3-hydroxytetradecanoyl)glucosamine + Acyl-carrier protein (R04550, EC 2.3.1.191). Catalysed by UDP-3-O-[3-hydroxymyristoyl] glucosamine N-acyltransferase: lpxD (DAI18_00350).
4) UDP-2,3-bis(3-hydroxytetradecanoyl)glucosamine <=> Lipid X. UDP-2,3-bis(3-hydroxytetradecanoyl)glucosamine + H2O <=> UMP + Lipid X (R04549, EC 3.6.1.54). Catalysed by UDP-2,3-diacylglucosamine hydrolase: DAI18_16265.
5) UDP-2,3-bis(3-hydroxytetradecanoyl)glucosamine + Lipid X <=> Lipid A disaccharide. UDP-2,3-bis(3-hydroxytetradecanoyl)glucosamine + Lipid X <=> UDP + Lipid A disaccharide (R04606, EC 2.4.1.182). Catalysed by lipid-A-disaccharide synthase: DAI18_00335.
6) Lipid A disaccharide <=> 2,3,2'3'-Tetrakis(3-hydroxytetradecanoyl)-D-glucosaminyl-1,6-beta-D-glucosamine 1,4'-bisphosphate. ATP + Lipid A disaccharide <=> ADP + 2,3,2'3'-Tetrakis(3-hydroxytetradecanoyl)-D-glucosaminyl-1,6-beta-D-glucosamine 1,4'-bisphosphate (R04657, EC 2.7.1.130). Catalysed by tetraacyldisaccharide 4'-kinase: DAI18_12770.
7) 2,3,2'3'-Tetrakis(3-hydroxytetradecanoyl)-D-glucosaminyl-1,6-beta-D-glucosamine 1,4'-bisphosphate <=> 3-Deoxy-D-manno-octulosonyl-lipid IV(A). Reaction R04658. No gene is listed for this step.
8) 3-Deoxy-D-manno-octulosonyl-lipid IV(A) <=> KDO2-lipid IVA. Reaction R05074. No gene is listed for this step.
9) KDO2-lipid IVA <=> Lauroyl-KDO2-lipid IV(A). Dodecanoyl-[acyl-carrier protein] + KDO2-lipid IVA <=> Lauroyl-KDO2-lipid IV(A) + Acyl-carrier protein (R05146, EC 2.3.1.241). Catalysed by Kdo2-lipid IVA lauroyltransferase/acyltransferase: DAI18_03720, DAI18_03725.
10) Lauroyl-KDO2-lipid IV(A) <=> KDO2-lipid A. Reaction R05075. No gene is listed for this step.

## Heme biosynthesis, bacteria, glutamyl-tRNA => coproporphyrin III => heme (module M00926, partly present)
1) L-Glutamyl-tRNA(Glu) <=> (S)-4-Amino-5-oxopentanoate. Reaction R04109 (DAI18_05490), as in step 1 of module M00846.
2) (S)-4-Amino-5-oxopentanoate <=> 5-Aminolevulinate. Reaction R02272 (hemL), as in step 2 of module M00846.
3) 5-Aminolevulinate <=> Porphobilinogen. Reaction R00036 (DAI18_04615), as in step 3 of module M00846.
4) Porphobilinogen <=> Hydroxymethylbilane. Reaction R00084 (DAI18_05760), as in step 4 of module M00846.
5) Hydroxymethylbilane <=> Uroporphyrinogen III. Reaction R03165 (DAI18_05430), as in step 5 of module M00846.
6) Uroporphyrinogen III <=> Coproporphyrinogen III. Reaction R03197. No gene is listed for this step.
7) Coproporphyrinogen III <=> Coproporphyrin III. Coproporphyrinogen III + 3 Oxygen <=> Coproporphyrin III + 3 Hydrogen peroxide (R04178, EC 1.3.3.15). Catalysed by protoporphyrinogen/coproporphyrinogen III oxidase: hemG.
8) Coproporphyrin III <=> Fe-coproporphyrin III. Fe-coproporphyrin III + 2 H+ <=> Coproporphyrin III + Fe2+ (R11329, EC 4.99.1.9). Catalysed by protoporphyrin/coproporphyrin ferrochelatase: DAI18_00565.
9) Fe-coproporphyrin III <=> Heme. Reaction R11522. No gene is listed for this step.

## PreQ1 biosynthesis, GTP => 7-Aminomethyl-7-deazaguanine (module M00988, partly present)
1) GTP <=> Formamidopyrimidine nucleoside triphosphate. Reaction R00428 (DAI18_16005, DAI18_17055), as in step 1 of module M00126.
2) Formamidopyrimidine nucleoside triphosphate <=> 2,5-Diaminopyrimidine nucleoside triphosphate. Reaction R05046 (DAI18_16005, DAI18_17055), as in step 2 of module M00126.
3) 2,5-Diaminopyrimidine nucleoside triphosphate <=> 2,5-Diamino-6-(5'-triphosphoryl-3',4'-trihydroxy-2'-oxopentyl)-amino-4-oxopyrimidine. Reaction R05048 (DAI18_16005, DAI18_17055), as in step 3 of module M00126.
4) 2,5-Diamino-6-(5'-triphosphoryl-3',4'-trihydroxy-2'-oxopentyl)-amino-4-oxopyrimidine <=> 7,8-Dihydroneopterin 3'-triphosphate. Reaction R04639 (DAI18_16005, DAI18_17055), as in step 4 of module M00126.
5) 7,8-Dihydroneopterin 3'-triphosphate <=> 6-Carboxy-5,6,7,8-tetrahydropterin. Reaction R09959. No gene is listed for this step.
6) 6-Carboxy-5,6,7,8-tetrahydropterin <=> 7-Carboxy-7-carbaguanine. 6-Carboxy-5,6,7,8-tetrahydropterin <=> 7-Carboxy-7-carbaguanine + Ammonia (R10002, EC 4.3.99.3). Catalysed by 7-carboxy-7-deazaguanine synthase: queE (DAI18_15690).
7) 7-Carboxy-7-carbaguanine <=> 7-Cyano-7-carbaguanine. 2 ATP + Ammonia + 7-Carboxy-7-carbaguanine <=> 2 AMP + 2 Diphosphate + 7-Cyano-7-carbaguanine (R09978, EC 6.3.4.20). Catalysed by 7-cyano-7-deazaguanine synthase: queC (DAI18_15680).
8) 7-Cyano-7-carbaguanine <=> 7-Aminomethyl-7-carbaguanine. 7-Aminomethyl-7-carbaguanine + 2 NADP+ <=> 7-Cyano-7-carbaguanine + 2 NADPH + 2 H+ (R07605, EC 1.7.1.13). Catalysed by 7-cyano-7-deazaguanine reductase: DAI18_15695.

## Formaldehyde assimilation, serine pathway (module M00346, partly present)
1) Glycine <=> L-Serine. 5,10-Methylenetetrahydrofolate + Glycine + H2O <=> Tetrahydrofolate + L-Serine (R00945, EC 2.1.2.1). Catalysed by glycine hydroxymethyltransferase: glyA (DAI18_01980), DAI18_17435, DAI18_17470.
2) L-Serine <=> Hydroxypyruvate. Reaction R00588. No gene is listed for this step.
3) Hydroxypyruvate <=> D-Glycerate. D-Glycerate + NAD+ <=> Hydroxypyruvate + NADH + H+ (R01388, EC 1.1.1.29). Catalysed by glycerate dehydrogenase: DAI18_18905.
4) D-Glycerate <=> 2-Phospho-D-glycerate. D-Glycerate + ATP <=> 2-Phospho-D-glycerate + ADP (R08572, EC 2.7.1.165). Catalysed by glycerate 2-kinase: DAI18_14600.
5) 2-Phospho-D-glycerate <=> Phosphoenolpyruvate. Reaction R00658 (DAI18_03850, DAI18_17300), as in step 5 of module M00002.
6) Phosphoenolpyruvate <=> Oxaloacetate. Reaction R00345 (DAI18_05765), as in step 3 of module M00173.
7) Oxaloacetate <=> (S)-Malate. Reaction R00342 (DAI18_02730), as in step 6 of module M00012.
8) (S)-Malate <=> L-Malyl-CoA. Reaction R01256. No gene is listed for this step.
9) L-Malyl-CoA <=> Glyoxylate. Reaction R00473. No gene is listed for this step.
10) Glyoxylate <=> Glycine. Reaction R00588. No gene is listed for this step.

## Thiamine biosynthesis, prokaryotes, AIR (+ DXP/tyrosine) => TMP/TPP (module M00127, partly present)
1) Sulfur-carrier protein <=> Adenylyl-[sulfur-carrier protein]. Reaction R07459. No gene is listed for this step.
2) Adenylyl-[sulfur-carrier protein] <=> Thiocarboxy-[sulfur-carrier protein]. Reaction R07461. No gene is listed for this step.
3) New starting compound: L-Tyrosine <=> Iminoglycine. Reaction R10246. No gene is listed for this step.
4) 1-Deoxy-D-xylulose 5-phosphate + Iminoglycine + Thiocarboxy-[sulfur-carrier protein] <=> 2-[(2R,5Z)-2-Carboxy-4-methylthiazol-5(2H)-ylidene]ethyl phosphate. 1-Deoxy-D-xylulose 5-phosphate + Iminoglycine + Thiocarboxy-[sulfur-carrier protein] <=> 2-[(2R,5Z)-2-Carboxy-4-methylthiazol-5(2H)-ylidene]ethyl phosphate + Sulfur-carrier protein + 2 H2O (R10247, EC 2.8.1.10). Catalysed by thiazole synthase: DAI18_04365.
5) 2-[(2R,5Z)-2-Carboxy-4-methylthiazol-5(2H)-ylidene]ethyl phosphate <=> 2-(2-Carboxy-4-methylthiazol-5-yl)ethyl phosphate. Reaction R09977. No gene is listed for this step.
6) New starting compound: Aminoimidazole ribotide <=> 4-Amino-2-methyl-5-(phosphooxymethyl)pyrimidine. Aminoimidazole ribotide + S-Adenosyl-L-methionine <=> 4-Amino-2-methyl-5-(phosphooxymethyl)pyrimidine + 5'-Deoxyadenosine + L-Methionine + Formate + CO (R03472, EC 4.1.99.17). Catalysed by phosphomethylpyrimidine synthase: DAI18_03540.
7) 4-Amino-2-methyl-5-(phosphooxymethyl)pyrimidine <=> 4-Amino-5-hydroxymethyl-2-methylpyrimidine diphosphate. Reaction R04509 (thiD, DAI18_06500), as in step 3 of module M00899.
8) 4-Amino-5-hydroxymethyl-2-methylpyrimidine diphosphate + 2-(2-Carboxy-4-methylthiazol-5-yl)ethyl phosphate <=> Thiamin monophosphate. 4-Amino-5-hydroxymethyl-2-methylpyrimidine diphosphate + 2-(2-Carboxy-4-methylthiazol-5-yl)ethyl phosphate <=> Thiamin monophosphate + Diphosphate + CO2 (R10712, EC 2.5.1.3). Catalysed by thiamine-phosphate pyrophosphorylase: thiE.
9) Thiamin monophosphate <=> Thiamin diphosphate. ATP + Thiamin monophosphate <=> ADP + Thiamin diphosphate (R00617, EC 2.7.4.16). Catalysed by thiamine-monophosphate kinase: thiL (DAI18_01035).

## Pyridoxal phosphate biosynthesis, erythrose-4P => pyridoxal-P (module M00124, partly present)
1) D-Erythrose 4-phosphate <=> 4-Phospho-D-erythronate. Reaction R01825. No gene is listed for this step.
2) 4-Phospho-D-erythronate <=> 2-Oxo-3-hydroxy-4-phosphobutanoate. Reaction R04210. No gene is listed for this step.
3) 2-Oxo-3-hydroxy-4-phosphobutanoate <=> O-Phospho-4-hydroxy-L-threonine. O-Phospho-4-hydroxy-L-threonine + 2-Oxoglutarate <=> 2-Oxo-3-hydroxy-4-phosphobutanoate + L-Glutamate (R05085, EC 2.6.1.52). Catalysed by phosphoserine aminotransferase: DAI18_15750, DAI18_17445.
4) O-Phospho-4-hydroxy-L-threonine <=> 2-Amino-3-oxo-4-phosphonooxybutyrate. O-Phospho-4-hydroxy-L-threonine + NAD+ <=> 2-Amino-3-oxo-4-phosphonooxybutyrate + NADH + H+ (R05681, EC 1.1.1.262). Catalysed by 4-hydroxythreonine-4-phosphate dehydrogenase: pdxA (DAI18_05135).
5) 2-Amino-3-oxo-4-phosphonooxybutyrate <=> 3-Amino-2-oxopropyl phosphate. 2-Amino-3-oxo-4-phosphonooxybutyrate <=> 3-Amino-2-oxopropyl phosphate + CO2 (R07406, EC 1.1.1.262). Catalysed by 4-hydroxythreonine-4-phosphate dehydrogenase: pdxA.
6) 3-Amino-2-oxopropyl phosphate <=> Pyridoxine phosphate. 3-Amino-2-oxopropyl phosphate + 1-Deoxy-D-xylulose 5-phosphate <=> Pyridoxine phosphate + Orthophosphate + 2 H2O (R05838, EC 2.6.99.2). Catalysed by pyridoxine 5-phosphate synthase: DAI18_16485.
7) Pyridoxine phosphate <=> Pyridoxal phosphate. Pyridoxine phosphate + Oxygen <=> Hydrogen peroxide + Pyridoxal phosphate (R00278, EC 1.4.3.5). Catalysed by pyridoxamine 5'-phosphate oxidase: pdxH (DAI18_12220).

## Pyrimidine ribonucleotide biosynthesis, UMP => UDP/UTP,CDP/CTP (module M00052, partly present)
1) UMP <=> UDP. Reaction R00158. No gene is listed for this step.
2) UDP <=> UTP. ATP + UDP <=> ADP + UTP (R00156, EC 2.7.4.6). Catalysed by nucleoside-diphosphate kinase: DAI18_02370.
3) UTP <=> CTP. ATP + UTP + Ammonia <=> ADP + Orthophosphate + CTP (R00571, EC 6.3.4.2). Catalysed by CTP synthase: pyrG (DAI18_03860). Alternatively: ATP + UTP + L-Glutamine + H2O <=> ADP + Orthophosphate + CTP + L-Glutamate (R00573, EC 6.3.4.2). Catalysed by CTP synthase: pyrG.
4) CTP <=> CDP. ATP + CDP <=> ADP + CTP (R00570, EC 2.7.4.6). Catalysed by nucleoside-diphosphate kinase: DAI18_02370.

## Pantothenate biosynthesis, valine/L-aspartate => pantothenate (module M00119, partly present)
1) L-Valine <=> 3-Methyl-2-oxobutanoic acid. Reaction R01214 (DAI18_09050, DAI18_13185), as in step 5 of module M00019.
2) 3-Methyl-2-oxobutanoic acid <=> 2-Dehydropantoate. 5,10-Methylenetetrahydrofolate + 3-Methyl-2-oxobutanoic acid + H2O <=> Tetrahydrofolate + 2-Dehydropantoate (R01226, EC 2.1.2.11). Catalysed by 3-methyl-2-oxobutanoate hydroxymethyltransferase: panB (DAI18_00450), panB (DAI18_13270), panB (DAI18_18670).
3) 2-Dehydropantoate <=> (R)-Pantoate. Reaction R02472. No gene is listed for this step.
4) New starting compound: L-Aspartate <=> beta-Alanine. L-Aspartate <=> beta-Alanine + CO2 (R00489, EC 4.1.1.11). Catalysed by aspartate 1-decarboxylase: DAI18_00440.
5) (R)-Pantoate + beta-Alanine <=> Pantothenate. ATP + (R)-Pantoate + beta-Alanine <=> AMP + Diphosphate + Pantothenate (R02473, EC 6.3.2.1). Catalysed by pantoate--beta-alanine ligase: DAI18_00445.

## Biotin biosynthesis, pimeloyl-ACP/CoA => biotin (module M00123, partly present)
1) Pimeloyl-[acyl-carrier protein] <=> 8-Amino-7-oxononanoate. Pimeloyl-[acyl-carrier protein] + L-Alanine <=> 8-Amino-7-oxononanoate + Acyl-carrier protein + CO2 (R10124, EC 2.3.1.47). Catalysed by 8-amino-7-oxononanoate synthase: bioF (DAI18_06140).
2) New starting compound: Pimeloyl-CoA <=> 8-Amino-7-oxononanoate. Pimeloyl-CoA + L-Alanine <=> 8-Amino-7-oxononanoate + CoA + CO2 (R03210, EC 2.3.1.47). Catalysed by 8-amino-7-oxononanoate synthase: bioF.
3) 8-Amino-7-oxononanoate <=> 7,8-Diaminononanoate. S-Adenosyl-L-methionine + 8-Amino-7-oxononanoate <=> S-Adenosyl-4-methylthio-2-oxobutanoate + 7,8-Diaminononanoate (R03231, EC 2.6.1.62). Catalysed by adenosylmethionine---8-amino-7-oxononanoate aminotransferase: DAI18_05145.
4) 7,8-Diaminononanoate <=> Dethiobiotin. ATP + 7,8-Diaminononanoate + CO2 <=> ADP + Orthophosphate + Dethiobiotin (R03182, EC 6.3.3.3). Catalysed by dethiobiotin synthetase: bioD (DAI18_07725).
5) Dethiobiotin <=> Biotin. Reaction R01078. No gene is listed for this step.

## Fatty acid biosynthesis, initiation (module M00082, partly present)
1) Acetyl-CoA <=> Malonyl-CoA. ATP + Acetyl-CoA + HCO3- <=> ADP + Orthophosphate + Malonyl-CoA (R00742, EC 6.4.1.2). Catalysed by acetyl-CoA carboxylase, biotin carboxylase subunit: accC (DAI18_10020); acetyl-CoA carboxylase carboxyl transferase subunit alpha: DAI18_00985; acetyl-CoA carboxylase carboxyl transferase subunit beta: DAI18_13655.
2) Malonyl-CoA <=> Malonyl-[acyl-carrier protein]. Malonyl-CoA + Acyl-carrier protein <=> CoA + Malonyl-[acyl-carrier protein] (R01626, EC 2.3.1.39). Catalysed by [acyl-carrier-protein] S-malonyltransferase: fabD (DAI18_09745).
3) From the substrate of step 1: Acetyl-CoA <=> Acetyl-[acyl-carrier protein]. Reaction R01624. No gene is listed for this step.
4) Acetyl-[acyl-carrier protein] + Malonyl-[acyl-carrier protein] <=> Acetoacetyl-[acp]. Reaction R04355 (DAI18_09445, DAI18_09460, fabF), as in step 1 of module M00083.
* Alternative to steps 3-4: Acetyl-CoA + Malonyl-[acyl-carrier protein] <=> Acetoacetyl-[acp]. Acetyl-CoA + Malonyl-[acyl-carrier protein] <=> Acetoacetyl-[acp] + CoA + CO2 (R10707, EC 2.3.1.180). Catalysed by 3-oxoacyl-[acyl-carrier-protein] synthase III: DAI18_09740.

## Adenine ribonucleotide degradation, AMP => Urate (module M00958, partly present)
1) AMP <=> IMP. Reaction R00181. No gene is listed for this step.
2) IMP <=> Inosine. IMP + H2O <=> Inosine + Orthophosphate (R01126, EC 3.1.3.5). Catalysed by 5'/3'-nucleotidase: DAI18_04595.
3) From the substrate of step 1: AMP <=> Adenosine. AMP + H2O <=> Adenosine + Orthophosphate (R00183, EC 3.1.3.5). Catalysed by 5'/3'-nucleotidase: DAI18_04595.
4) Adenosine <=> Inosine. Adenosine + H2O <=> Inosine + Ammonia (R01560, EC 3.5.4.4). Catalysed by purine-nucleoside/S-methyl-5'-thioadenosine phosphorylase / adenosine deaminase: pgeF (DAI18_01835).
5) Inosine <=> Hypoxanthine. Inosine + Orthophosphate <=> Hypoxanthine + alpha-D-Ribose 1-phosphate (R01863, EC 2.4.2.1). Catalysed by purine-nucleoside/S-methyl-5'-thioadenosine phosphorylase / adenosine deaminase: pgeF.
6) Hypoxanthine <=> Xanthine. Reaction R01768 or R01769. No gene is listed for this step.
7) Xanthine <=> Urate. Reaction R02103 or R02107. No gene is listed for this step.

## CDP-Abe biosynthesis, Glc-1P => CDP-Abe (module M01030, partly present)
1) D-Glucose 1-phosphate <=> CDP-glucose. CTP + D-Glucose 1-phosphate <=> Diphosphate + CDP-glucose (R00956, EC 2.7.7.33). Catalysed by glucose-1-phosphate cytidylyltransferase: rfbF (DAI18_03280).
2) CDP-glucose <=> CDP-4-dehydro-6-deoxy-D-glucose. CDP-glucose <=> CDP-4-dehydro-6-deoxy-D-glucose + H2O (R02426, EC 4.2.1.45). Catalysed by CDP-glucose 4,6-dehydratase: rfbG (DAI18_03285).
3) CDP-4-dehydro-6-deoxy-D-glucose <=> CDP-4-dehydro-3,6-dideoxy-D-glucose. CDP-4-dehydro-3,6-dideoxy-D-glucose + NAD+ + H2O <=> CDP-4-dehydro-6-deoxy-D-glucose + NADH + H+ (R03391, EC 1.17.1.1). Catalysed by CDP-4-dehydro-6-deoxyglucose reductase, E3: DAI18_04410. Alternatively: CDP-4-dehydro-3,6-dideoxy-D-glucose + NADP+ + H2O <=> CDP-4-dehydro-6-deoxy-D-glucose + NADPH + H+ (R03392, EC 1.17.1.1). Catalysed by CDP-4-dehydro-6-deoxyglucose reductase, E3: DAI18_04410.
4) CDP-4-dehydro-3,6-dideoxy-D-glucose <=> CDP-abequose. Reaction R08711. No gene is listed for this step.

## GABA (gamma-Aminobutyrate) shunt (module M00027, partly present)
1) L-Glutamate <=> 4-Aminobutanoate. Reaction R00261. No gene is listed for this step.
2) 4-Aminobutanoate <=> Succinate semialdehyde. 4-Aminobutanoate + 2-Oxoglutarate <=> Succinate semialdehyde + L-Glutamate (R01648, EC 2.6.1.19). Catalysed by 4-aminobutyrate aminotransferase: gabT (DAI18_09320).
3) Succinate semialdehyde <=> Succinate. Succinate semialdehyde + NAD+ + H2O <=> Succinate + NADH + H+ (R00713, EC 1.2.1.16, 1.2.1.24). Catalysed by succinate-semialdehyde dehydrogenase / glutarate-semialdehyde dehydrogenase: DAI18_08720, DAI18_09325; succinate-semialdehyde dehydrogenase: DAI18_03650. Alternatively: Succinate semialdehyde + NADP+ + H2O <=> Succinate + NADPH + H+ (R00714, EC 1.2.1.16, 1.2.1.79). Catalysed by succinate-semialdehyde dehydrogenase / glutarate-semialdehyde dehydrogenase: DAI18_08720, DAI18_09325; succinate-semialdehyde dehydrogenase: DAI18_03650.

## Methionine degradation (module M00035, partly present)
1) L-Methionine <=> S-Adenosyl-L-methionine. Orthophosphate + Diphosphate + S-Adenosyl-L-methionine <=> ATP + L-Methionine + H2O (R00177, EC 2.5.1.6). Catalysed by S-adenosylmethionine synthetase: DAI18_03715.
2) S-Adenosyl-L-methionine <=> S-Adenosyl-L-homocysteine. S-Adenosyl-L-methionine + DNA cytosine <=> S-Adenosyl-L-homocysteine + 5-Methylcytosine in DNA (R04858, EC 2.1.1.37). Catalysed by DNA (cytosine-5)-methyltransferase 1: DAI18_18030, DAI18_18330.
3) S-Adenosyl-L-homocysteine <=> L-Homocysteine. S-Adenosyl-L-homocysteine + H2O <=> Adenosine + L-Homocysteine (R00192, EC 3.13.2.1). Catalysed by adenosylhomocysteinase: DAI18_09765.
4) L-Serine + L-Homocysteine <=> L-Cystathionine. Reaction R01290. No gene is listed for this step.

## Polyamine biosynthesis, arginine => agmatine => putrescine => spermidine (module M00133, partly present)
1) L-Arginine <=> Agmatine. L-Arginine <=> Agmatine + CO2 (R00566, EC 4.1.1.19). Catalysed by arginine decarboxylase: DAI18_13705, DAI18_18785.
2) Agmatine <=> Putrescine. Agmatine + H2O <=> Putrescine + Urea (R01157, EC 3.5.3.11). Catalysed by agmatinase: speB (DAI18_07285).
3) New starting compound: S-Adenosyl-L-methionine <=> S-Adenosylmethioninamine. Reaction R00178. No gene is listed for this step.
4) S-Adenosylmethioninamine + Putrescine <=> Spermidine. S-Adenosylmethioninamine + Putrescine <=> 5'-Methylthioadenosine + Spermidine (R01920, EC 2.5.1.16). Catalysed by spermidine synthase: DAI18_03635.

## GABA biosynthesis, prokaryotes, putrescine => GABA (module M00136, partly present)
1) Putrescine <=> gamma-L-Glutamylputrescine. Reaction R07414. No gene is listed for this step.
2) gamma-L-Glutamylputrescine <=> gamma-Glutamyl-gamma-aminobutyraldehyde. gamma-L-Glutamylputrescine + H2O + Oxygen <=> gamma-Glutamyl-gamma-aminobutyraldehyde + Ammonia + Hydrogen peroxide (R07415, EC 1.4.3.-). Catalysed by gamma-glutamylputrescine oxidase: DAI18_15570.
